One subsystem of model (C-CoMP-STC/GEM-mit1002), a genome-scale metabolic model of an organism or community that the file does not name: 3 reactions and 3 genes.
The model file names no subsystems; reactions are grouped by the subsystem or pathway that their identifiers have in BiGG, VMH, KEGG or MetaCyc, so a group may be only a fragment of its pathway.

- S-Adenosyl-L-methionine + GTP + A(H2) <=> L-Methionine + H+ + 5'-Deoxyadenosine + an oxidized electron carrier + (8S)-3',8-cyclo-7,8-dihydroguanosine 5'-triphosphate in the cytosol. rxn45425_c0 (EC 4.1.99.22), encoded by GCF_001077695.1_assembly_NZ_JXRW01000002.1_200_CDS.
- H2O + (8S)-3',8-cyclo-7,8-dihydroguanosine 5'-triphosphate <=> PPi + 8-amino-2,12,12-trihydroxy-4,4a,5a,6,9,10,11,11a,12,12a-decahydro-[1,3,2]dioxaphosphinino[4',5':5,6]pyrano[3,2-g]pteridine 2-oxide in the cytosol. rxn45996_c0 (EC 4.6.1.17), encoded by GCF_001077695.1_assembly_NZ_JXRW01000018.1_24_CDS.
- ATP + Molybdopterin <=> PPi + 5'-O-{[({[(5aR,8R,9aR)-2-amino-4-oxo-6-sulfanyl-7-sulfido-3,5,5a,8,9a,10-hexahydro-4H-pyrano[3,2-g]pteridin-8-yl]methoxy}phosphinato)oxy]phosphinato}adenosine in the cytosol. ATP:molybdopterin adenylyltransferase (EC 2.7.7.75), encoded by GCF_001077695.1_assembly_NZ_JXRW01000018.1_23_CDS.

Genes: GCF_001077695.1_assembly_NZ_JXRW01000002.1_200_CDS, GCF_001077695.1_assembly_NZ_JXRW01000018.1_24_CDS, GCF_001077695.1_assembly_NZ_JXRW01000018.1_23_CDS

Subsystem: molybdenum cofactor biosynthesis